gapseq_com (YunliEricHsieh/IMIC): indole glucosinolate activation (herbivore attack)
Organism: an organism or community that the file does not name
12 reactions and 17 genes.
The model file names no subsystems; reactions are grouped by the subsystem or pathway that their identifiers have in BiGG, VMH, KEGG or MetaCyc, so a group may be only a fragment of its pathway.

reaction | equation | compartment | EC | gene rule | PMID
MNXR145816_c8: gamma-Amino-gamma-cyanobutanoate aminohydrolase | H+-c0 + 4-Amino-4-cyanobutanoic acid-c0 + 2 H2O-c0 → NH3-c0 + L-Glutamate-c0 | c 8 | - | HLX50_04495 or HLX50_04930 or HLX50_19460 | -
MNXR145813_c8_r: alpha-Aminopropiononitrile aminohydrolase | NH3-c0 + Alanine-c0 → H+-c0 + alpha-Aminopropiononitrile-c0 + 2 H2O-c0 | c 8 | - | HLX50_07090 | -
MNXR145813_c8: alpha-Aminopropiononitrile aminohydrolase | H+-c0 + alpha-Aminopropiononitrile-c0 + 2 H2O-c0 → NH3-c0 + Alanine-c0 | c 8 | - | HLX50_09790 | -
MNXR145814_c8_r: alpha-Aminopropiononitrile aminohydrolase | L-Alanine-c0 + NH3-c0 → H+-c0 + alpha-Aminopropiononitrile-c0 + 2 H2O-c0 | c 8 | - | HLX50_20470 | -
MNXR150090_c8: phenylacetonitrile aminohydrolase | H+-c0 + Benzyl cyanide-c0 + 2 H2O-c0 → NH3-c0 + PACT-c0 | c 8 | - | HLX50_12585 | -
MNXR173257_c8_r: gamma-Amino-gamma-cyanobutanoate aminohydrolase | D-Glutamate-c0 + NH3-c0 → H+-c0 + 4-Amino-4-cyanobutanoic acid-c0 + 2 H2O-c0 | c 8 | - | HLX50_05355 or HLX50_09775 or HLX50_10420 or HLX50_18945 or HLX50_19225 | -
MNXR145814_c8: alpha-Aminopropiononitrile aminohydrolase | H+-c0 + alpha-Aminopropiononitrile-c0 + 2 H2O-c0 → L-Alanine-c0 + NH3-c0 | c 8 | - | HLX50_07260 | -
MNXR173339_c8_r: alpha-Aminopropiononitrile aminohydrolase | D-Alanine-c0 + NH3-c0 → H+-c0 + alpha-Aminopropiononitrile-c0 + 2 H2O-c0 | c 8 | - | - | -
MNXR173257_c8: gamma-Amino-gamma-cyanobutanoate aminohydrolase | H+-c0 + 4-Amino-4-cyanobutanoic acid-c0 + 2 H2O-c0 → D-Glutamate-c0 + NH3-c0 | c 8 | - | HLX50_12195 | -
MNXR173339_c8: alpha-Aminopropiononitrile aminohydrolase | H+-c0 + alpha-Aminopropiononitrile-c0 + 2 H2O-c0 → D-Alanine-c0 + NH3-c0 | c 8 | - | HLX50_18950 | -
MNXR102070_c8: 3-Indoleacetonitrile aminohydrolase | 3-Indoleacetonitrile-c0 + 2 H2O-c0 → Indoleacetate-c0 + NH3-c0 | c 8 | - | HLX50_05325 | -
MNXR109703_c8: Nitrile aminohydrolase | Cyanobenzene-c0 + 2 H2O-c0 → Benzoate-c0 + NH3-c0 | c 8 | - | HLX50_11290 | -

Genes: HLX50_04495, HLX50_04930, HLX50_19460, HLX50_05325, HLX50_09790, HLX50_11290, HLX50_12585, HLX50_07260, HLX50_12195, HLX50_18950, HLX50_07090, HLX50_20470, HLX50_05355, HLX50_09775, HLX50_10420, HLX50_18945, HLX50_19225